One subsystem of AGORA2 Helicobacter pylori GAM201Ai, a genome-scale metabolic model of Helicobacter pylori GAM201Ai, version 2.01: 56 reactions and 27 genes.
Reactions are grouped by the subsystem they have in other AGORA2 strains.

- 2,3-cyclic UMP(1-) + Water -> 3-UMP(2-) + proton in the cytoplasm. 2,3-Cyclic UMP 3-nucleotidohydrolase (EC 3.1.4.16), encoded by HMPREF1403_RS06605.
- 2,3-Cyclic CMP + Water -> 3-cmp + proton in the cytoplasm. 2,3-Cyclic CMP 3-nucleotidohydrolase (EC 3.1.4.16), encoded by HMPREF1403_RS06605.
- 2,3-Cyclic AMP + Water -> 3-AMP(2-) + proton in the cytoplasm. 2,3-Cyclic AMP 3-nucleotidohydrolase (EC 3.1.4.16), encoded by HMPREF1403_RS06605.
- 2,3-Cyclic GMP + Water -> 3-GMP + proton in the cytoplasm. 2,3-Cyclic GMP 3-nucleotidohydrolase (EC 3.1.4.16), encoded by HMPREF1403_RS06605.
- AMP + ATP <-> 2 ADP in the cytoplasm. Adenylate Kinase (EC 2.7.4.3), encoded by 1159031.3.490_17.peg.
- AMP + triphosphate(5-) <-> ADP + Diphosphate in the cytoplasm. adenylate kinase (Inorganic triphosphate) (EC 2.7.4.3), encoded by WP_001933526.1 or HMPREF1403_RS02580.
- AMP + GTP <-> ADP + GDP in the cytoplasm. Adentylate Kinase (GTP) (EC 2.7.4.10, 2.7.4.4), encoded by 1159031.3.490_17.peg.
- Water + adenosine 3,5-bismonophosphate(4-) -> AMP + hydrogenphosphate in the cytoplasm. 3, 5-Bisphosphate Nucleotidase (EC 3.1.3.7, 3.1.3.97), no gene assigned.
- ATP + dGMP <-> ADP + dGDP in the cytoplasm. Deoxyguanylate Kinase (dGMP:ATP) (EC 2.7.4.12, 2.7.4.13, 2.7.4.8), encoded by HMPREF1403_RS02645 or WP_001058030.1 or HMPREF1403_RS02645 or WP_001058030.1.
- AMP + dGTP <-> ADP + dGDP in the cytoplasm. adenylate kinase (dGTP), encoded by 1159031.3.490_17.peg.
- ATP + dGDP <-> ADP + dGTP in the cytoplasm. Nucleoside-Diphosphate Kinase (ATP:dGDP) (EC 2.7.4.6), encoded by HMPREF1403_RS07060 or WP_001934360.1.
- Deoxyuridine + hydrogenphosphate <-> 2-Deoxy-D-ribose 1-phosphate + uracil in the cytoplasm. Deoxyuridine Phosphorylase (EC 2.4.2.1, 2.4.2.2, 2.4.2.3, 2.4.2.4), encoded by HMPREF1403_RS03770 or WP_002207027.1.
- ATP + GDP <-> ADP + GTP in the cytoplasm. Nucleoside-Diphosphate Kinase (ATP:GDP) (EC 2.7.4.6), encoded by HMPREF1403_RS07060 or WP_001934360.1.
- ATP + dIDP <-> ADP + dITP(4-) in the cytoplasm. Nucleoside-Diphosphate Kinase (ATP:DIDP) (EC 2.7.4.6), encoded by WP_001934360.1.
- ATP + UDP <-> ADP + UTP in the cytoplasm. Nucleoside-Diphosphate Kinase (ATP:UDP) (EC 2.7.4.6), encoded by 1159031.3.1337_16.peg.
- ATP + Ammonium + UTP -> ADP + CTP + 2 proton + hydrogenphosphate in the cytoplasm. CTP Synthase (NH3) (EC 6.3.4.2), encoded by HMPREF1403_RS02755.
- AMP + CTP <-> ADP + CDP in the cytoplasm. adenylate kinase (CTP), encoded by 1159031.3.490_17.peg.
- ATP + CDP <-> ADP + CTP in the cytoplasm. Nucleoside-Diphosphate Kinase (ATP:CDP) (EC 2.7.4.6), encoded by HMPREF1403_RS07060 or WP_001934360.1.
- CTP + Water + proton -> Ammonium + UTP in the cytoplasm. dCTP deaminase (EC 3.5.4.13), encoded by WP_000523107.1 or HMPREF1403_RS03420.
- AMP + UTP <-> ADP + UDP in the cytoplasm. Uridine triphosphate:AMP phosphotransferase (EC 2.7.4.10), encoded by 1159031.3.490_17.peg.
- CDP + Reduced thioredoxin -> dCDP + Water + Oxidized thioredoxin in the cytoplasm. Ribonucleoside-Diphosphate Reductase (CDP) (EC 1.17.4.1), encoded by HMPREF1403_RS03440 or HMPREF1403_RS05560.
- AMP + dCTP <-> ADP + dCDP in the cytoplasm. adenylate kinase (dCTP), encoded by 1159031.3.490_17.peg.
- ATP + dCDP <-> ADP + dCTP in the cytoplasm. Nucleoside-Diphosphate Kinase (ATP:dCDP) (EC 2.7.4.6), encoded by HMPREF1403_RS07060 or WP_001934360.1.
- dCTP + Water + proton -> dUTP + Ammonium in the cytoplasm. dCTP deaminase (EC 3.5.4.13), encoded by WP_000523107.1 or HMPREF1403_RS03420.
- AMP + dUTP <-> ADP + dUDP in the cytoplasm. adenylate kinase (dUTP), encoded by 1159031.3.490_17.peg.
- ATP + dUDP <-> ADP + dUTP in the cytoplasm. Nucleoside-Diphosphate Kinase (ATP:dUDP) (EC 2.7.4.6), encoded by HMPREF1403_RS07060 or WP_001934360.1.
- ATP + dUMP <-> ADP + dUDP in the cytoplasm. ATP:dUMP Phosphotransferase (EC 3.2.1.18), encoded by WP_001058030.1 or HMPREF1403_RS02645 or WP_001934867.1.
- ATP + IDP(3-) <-> ADP + ITP(3-) in the cytoplasm. Nucleoside-Diphosphate Kinase (ATP:IDP) (EC 2.7.4.6), encoded by HMPREF1403_RS07060 or WP_001934360.1.
- ATP + Nucleoside phosphate <-> ADP + Nucleoside diphosphate in the cytoplasm. ATP:nucleoside-phosphate phosphotransferase, encoded by HMPREF1403_RS02645 or WP_001058030.1.
- dAMP(2-) + Water -> 2-deoxyadenosine + hydrogenphosphate in the cytoplasm. 5-Nucleotidase (dAMP) (EC 3.1.3.5, 3.1.3.89), encoded by WP_001934256.1.
- AMP + Water -> Adenosine + hydrogenphosphate in the cytoplasm. 5-Nucleotidase (AMP) (EC 3.1.3.5), encoded by WP_001934256.1.
- Adenosine + ATP -> ADP + AMP + proton in the cytoplasm. Adenosine Kinase (EC 2.7.1.20, 2.7.1.74), encoded by WP_001934454.1 or HMPREF1403_RS07435.
- Adenosine + hydrogenphosphate <-> Adenine + alpha-D-Ribose 1-phosphate in the cytoplasm. Purine-Nucleoside Phosphorylase (Adenosine) (EC 2.4.2.1), encoded by HMPREF1403_RS03770 or WP_002207027.1.
- hydrogenphosphate + xanthosine <-> alpha-D-Ribose 1-phosphate + Xanthine in the cytoplasm. Purine-Nucleoside Phosphorylase (Xanthosine) (EC 2.4.2.-, 2.4.2.1), encoded by HMPREF1403_RS03770 or WP_002207027.1.
- dGMP + Water -> Deoxyguanosine + hydrogenphosphate in the cytoplasm. 5-Nucleotidase (dGMP) (EC 3.1.3.5, 3.1.3.89), encoded by WP_001934256.1.
- Water + Guanosine 3,5-bis(diphosphate) -> GDP + Diphosphate in the cytoplasm. guanosine-3,5-bis(diphosphate) 3-diphosphatase (EC 3.1.7.2), encoded by HMPREF1403_RS07710.
- ADP + Reduced thioredoxin -> dADP + Water + Oxidized thioredoxin in the cytoplasm. Ribonucleoside-Diphosphate Reductase (ADP) (EC 1.17.4.1), encoded by HMPREF1403_RS03440 or HMPREF1403_RS05560.
- AMP + dATP <-> ADP + dADP in the cytoplasm. adenylate kinase (dATP), encoded by 1159031.3.490_17.peg.
- dATP + GMP <-> dADP + GDP in the cytoplasm. guanylate kinase (GMPdATP) (EC 2.7.4.8), encoded by WP_001058030.1 or HMPREF1403_RS02645.
- ATP + dADP <-> ADP + dATP in the cytoplasm. Nucleoside-Diphosphate Kinase (ATP:dADP) (EC 2.7.4.6), encoded by HMPREF1403_RS07060 or WP_001934360.1.
- ATP + dAMP(2-) <-> ADP + dADP in the cytoplasm. ATP:AMP Phosphotransferase Ec:2.7.4.11, encoded by HMPREF1403_RS02580 or WP_001933526.1.
- GDP + Reduced thioredoxin -> dGDP + Water + Oxidized thioredoxin in the cytoplasm. Ribonucleoside-Diphosphate Reductase (GDP) (EC 1.17.4.1), encoded by HMPREF1403_RS03440 or HMPREF1403_RS05560.
- Reduced thioredoxin + UDP -> dUDP + Water + Oxidized thioredoxin in the cytoplasm. Ribonucleoside-Diphosphate Reductase (UDP) (EC 1.17.4.1), encoded by HMPREF1403_RS03440 or HMPREF1403_RS05560.
- ATP + proton + sulfate -> 5-adenylyl sulfate(2-) + Diphosphate in the cytoplasm. Sulfate Adenylyltransferase (EC 2.7.7.4), encoded by 1159031.3.1437_11.peg.
- dUMP + 5,10-Methylenetetrahydrofolate -> 7,8-Dihydrofolate + dTMP in the cytoplasm. Thymidylate Synthase (EC 2.1.1.45), no gene assigned.
- ATP + dTMP -> ADP + dTDP in the cytoplasm. DTMP Kinase (EC 2.7.4.12, 2.7.4.13, 2.7.4.9), encoded by HMPREF1403_RS09430 or WP_001934867.1.
- AMP + dTTP <-> ADP + dTDP in the cytoplasm. adenylate kinase (dTTP), encoded by 1159031.3.490_17.peg.
- ATP + dTDP <-> ADP + dTTP in the cytoplasm. Nucleoside-Diphosphate Kinase (ATP:dTDP) (EC 2.7.4.6), encoded by HMPREF1403_RS07060 or WP_001934360.1.
- ATP + UMP <-> ADP + UDP in the cytoplasm. UMP Kinase (EC 2.7.4.14, 2.7.4.22, 2.7.4.4), encoded by HMPREF1403_RS02580 or WP_001933526.1 or WP_001058030.1 or HMPREF1403_RS02645.
- L-aspartate + GTP + IMP -> N6-(1,2-Dicarboxyethyl)-AMP + GDP + 2 proton + hydrogenphosphate in the cytoplasm. Adenylosuccinate Synthase (EC 6.3.4.4), encoded by 1159031.3.1000.peg.
- ATP + GMP <-> ADP + GDP in the cytoplasm. Guanylate Kinase (GMP:ATP) (EC 2.7.4.8), encoded by HMPREF1403_RS02645 or WP_001058030.1 or HMPREF1403_RS02645 or WP_001058030.1.
- GMP + 2 proton + Nicotinamide adenine dinucleotide phosphate - reduced -> IMP + Nicotinamide adenine dinucleotide phosphate + Ammonium in the cytoplasm. GMP Reductase (EC 1.7.1.7), encoded by 1159031.3.1396.peg.
- Water + IMP + Nicotinamide adenine dinucleotide -> proton + Nicotinamide adenine dinucleotide - reduced + Xanthosine 5-phosphate in the cytoplasm. IMP Dehydrogenase (EC 1.1.1.205), encoded by 1159031.3.174_19.peg.
- ATP + L-glutamine + Water + Xanthosine 5-phosphate -> AMP + L-glutamate + GMP + 2 proton + Diphosphate in the cytoplasm. GMP Synthase (EC 6.3.5.2), encoded by 1159031.3.1419_17.peg.
- GMP + Water -> Guanosine + hydrogenphosphate in the cytoplasm. 5-Nucleotidase (GMP) (EC 3.1.3.5), encoded by WP_001934256.1.
- Water + Xanthosine 5-phosphate -> hydrogenphosphate + xanthosine in the cytoplasm. 5-Nucleotidase (XMP) (EC 3.1.3.5), encoded by WP_001934256.1.

Subsystem: Nucleotide interconversion